# Quorum sensing - Ureaplasma parvum serovar 3 ATCC 27815
KEGG pathway upa02024
Organism: Ureaplasma parvum serovar 3 ATCC 27815 (Prokaryotes > Bacteria > Mycoplasmatota > Ureaplasma)
Derived from the reference map by orthology, which does not show that the pathway is active here.
Class: Cellular Processes > Cellular community - prokaryotes

Genes:
  UPA3_0230: amino acid antiporter [K20265]
  UPA3_0595: bacterial extracellular solute-binding protein, family 5 [K15580]
  UPA3_0600: oligopeptide transport system permease protein [K15581]
  UPA3_0599: oligopeptide transport system permease protein [K15582]
  UPA3_0598: oligopeptide transport system permease protein [K15583]
  UPA3_0597: oligopeptide transport system permease protein [K10823]
  UPA3_0642: membrane protein OxaA [K03217]
  UPA3_0507: putative lipoprotein [K12257]
  UPA3_0619: preprotein translocase, SecE subunit family [K03073]
  UPA3_0055: conserved hypothetical protein [K03075]
  UPA3_0258: preprotein translocase, SecY subunit [K03076]
  secA (UPA3_0125): preprotein translocase, SecA subunit [K03070; EC 7.4.2.8]
  ftsY (UPA3_0147): signal recognition particle-docking protein FtsY [K03110]
  ffh (UPA3_0092): signal recognition particle protein [K03106; EC 3.6.5.4]
